Fructose and mannose metabolism - Lysobacter sp. FW306-1B-D06B
KEGG pathway lyf00051
Organism: Lysobacter sp. FW306-1B-D06B (Prokaryotes > Bacteria > other Gammaproteobacteria > Lysobacter)
Derived from the reference map by orthology, which does not show that the pathway is active here.
Only part of this genome's gene assignments is listed here.
Class: Metabolism > Carbohydrate metabolism

[Reactions]
  GDP-mannose => GDP-4-dehydro-6-deoxy-D-mannose. GDP-mannose <=> GDP-4-dehydro-6-deoxy-D-mannose + H2O (R00888, EC 4.2.1.47). Catalysed by GDPmannose 4,6-dehydratase: gmd (AAFF32_07290).

[Modules complete in this genome]
  GDP-6-deoxy-Tal biosynthesis, GDP-Man => GDP-6-deoxy-Tal (M01019)
